AGORA2 Staphylococcus aureus M0927: Cell wall biosynthesis
Organism: Staphylococcus aureus M0927
74 reactions and 32 genes.

1. CDP-glycerol polyglycerophosphate glycerophosphotransferase (CDPGLYCGPT)
   N-Acetyl-beta-D-mannosaminyl-1,4-N-acetyl-D- glucosaminyldiphosphoundecaprenol + 45 CDPglycerol <-> 45 CMP + 45 H+ + Prenol-45n teichoic acid  (cytosol)
   Genes: B470_RS10495 and unknown gene

2. D-alanine-polyphosphoribitol ligase (ALAPGPL)
   45 D-alanine + 45 ATP + Prenol-45n teichoic acid -> 45 AMP + 45 H2O + 45 Diphosphate + Prenol-45n teichoic acid-alanine substituted  (cytosol)
   Genes: B470_RS11730 and B470_RS11735 and B470_RS11720 and B470_RS11725

3. Teichoic acid D-alanine substituted export (TECAAE)
   Peptidoglycan polymer (n-1 subunits) + Prenol-45n teichoic acid-alanine substituted <-> glycerol teichoic acid (n=45), linked, D-ala substituted + Undecaprenyl phosphate  (cytosol)
   Genes: (B470_RS16495 or B470_RS10490) and (B470_RS10485 or B470_RS16500)

4. UDP-N-acetylglucosamine:undecaprenylphosphate N-acetylglucosamine -1-phosphate transferase (ACGAMT), EC 2.7.8.33
   UDP-N-acetyl-alpha-D-glucosamine(2-) + Undecaprenyl phosphate -> UMP + Undecaprenyl diphospho N-acetyl-glucosamine  (cytosol)
   Genes: B470_RS11030

5. Minor teichoic acid synthesis (n=30) (TECA4S)
   H2O + 30 UDP-N-acetyl-D-galactosamine(2-) + 30 UDPglucose <-> minor teichoic acid (acetylgalactosamine glucose phosphate, n=30) + 30 UDP + 30 UMP  (cytosol)

6. teichuronic acid n=45 unlinked GalNAc-GlcA repeated (TEICH45)
   45 UDP-N-acetyl-D-galactosamine(2-) + 45 UDP-D-glucuronate <-> 45 H+ + teichuronic acid (GlcA + GalNac, 45 repeating unit) + 45 UDP + 45 UMP  (cytosol)
   Genes: unknown gene and B470_RS04480 and unknown genes

7. phospho-N-acetylmuramoyl-pentapeptide-transferase (gamma-glutamate) (PAPPT2), EC 2.7.8.13
   UDP-N-acetylmuramoyl-L-alanyl-gamma-D-glutamyl-L-lysyl-D-alanyl-D-alanine + Undecaprenyl phosphate -> Undecaprenyl-diphospho-N-acetylmuramoyl-L-alanyl-gamma-D-glutamyl-L-lysyl-D-alanyl-D-alanine + UMP  (cytosol)
   Genes: B470_RS12955

8. UDP-N-acetylglucosamine-N-acetylmuramyl-(pentapeptide)pyrophosphoryl-undecaprenol N-acetylglucosamine transferase (UAGPT2), EC 2.4.1.227
   Undecaprenyl-diphospho-N-acetylmuramoyl-L-alanyl-gamma-D-glutamyl-L-lysyl-D-alanyl-D-alanine + UDP-N-acetyl-alpha-D-glucosamine(2-) -> H+ + Undecaprenyl-diphospho-N-acetylmuramoyl-(N-acetylglucosamine)-L-alanyl-gamma-D-glutamyl-L-lysyl-D-alanyl-D-alanine + UDP  (cytosol)
   Genes: B470_RS14135

9. glutamine synthetase (uaaGgla) (GLNSP2), EC 6.3.1.2
   ATP + Ammonium + Undecaprenyl-diphospho-N-acetylmuramoyl-(N-acetylglucosamine)-L-alanyl-gamma-D-glutamyl-L-lysyl-D-alanyl-D-alanine -> ADP + H+ + phosphate + Undecaprenyl-diphospho-N-acetylmuramoyl-(N-acetylglucosamine)-L-alanyl-D-isoglutaminyl-L-lysyl-D-alanyl-D-alanine  (cytosol)
   Genes: B470_RS13585

10. phospho-N-acetylmuramoyl-pentapeptide-transferase (meso-2,6-diaminopimelate) (PAPPT3), EC 2.7.8.13
   Undecaprenyl phosphate + UDP-N-acetylmuramoyl-L-alanyl-D-glutamyl-meso-2,6-diaminopimeloyl-D-alanyl-D-alanine -> Undecaprenyl-diphospho-N-acetylmuramoyl-L-alanyl-D-glutamyl-meso-2,6-diaminopimeloyl-D-alanyl-D-alanine + UMP  (cytosol)
   Genes: B470_RS12955

11. UDP-N-acetylglucosamine-N-acetylmuramyl-(pentapeptide)pyrophosphoryl-undecaprenol N-acetylglucosamine transferase (UAGPT3), EC 2.4.1.227
   UDP-N-acetyl-alpha-D-glucosamine(2-) + Undecaprenyl-diphospho-N-acetylmuramoyl-L-alanyl-D-glutamyl-meso-2,6-diaminopimeloyl-D-alanyl-D-alanine -> H+ + Undecaprenyl-diphospho-N-acetylmuramoyl-(N-acetylglucosamine)-L-ala-D-glu-meso-2,6-diaminopimeloyl-D-ala-D-ala + UDP  (cytosol)
   Genes: B470_RS14135

12. glutamine synthetase (uaagmda) (GLNSP3), EC 6.3.1.2
   ATP + Ammonium + Undecaprenyl-diphospho-N-acetylmuramoyl-(N-acetylglucosamine)-L-ala-D-glu-meso-2,6-diaminopimeloyl-D-ala-D-ala -> ADP + H+ + phosphate + Undecaprenyl-diphospho-N-acetylmuramoyl-(N-acetylglucosamine)-L-alanyl-D-glutaminyl-meso-2,6-diaminopimeloyl-D-alanyl-D-alanine  (cytosol)
   Genes: B470_RS13585

13. Peptidoglycan subunit synthesis (PEPGLY)
   Peptidoglycan polymer (n-1 subunits) + H+ + Undecaprenyl-diphospho-N-acetylmuramoyl-(N-acetylglucosamine)-L-ala-D-glu-meso-2,6-diaminopimeloyl-D-ala-D-ala -> Peptidoglycan polymer (n subunits) + CO2 + Undecaprenyl diphosphate  (cytosol)
   Genes: B470_RS14285 or B470_RS15645

14. undecaprenyl-diphosphatase (UDCPDP), EC 3.6.1.27
   H2O + Undecaprenyl diphosphate -> H+ + phosphate + Undecaprenyl phosphate  (cytosol)
   Genes: B470_RS10715

15. Teichoic acid glucose substituted export (TECAGE)
   Peptidoglycan polymer (n-1 subunits) + Prenol-45n teichoic acid-glucose substituted <-> glycerol teichoic acid (n=45), linked, glucose substituted + Undecaprenyl phosphate  (cytosol)
   Genes: (B470_RS16495 or B470_RS10490) and (B470_RS16500 or B470_RS10485)

16. Teichoic acid unsubstituted export (TECAUE)
   Peptidoglycan polymer (n-1 subunits) + Prenol-45n teichoic acid <-> glycerol teichoic acid (n=45), linked, unsubstituted + Undecaprenyl phosphate  (cytosol)
   Genes: (B470_RS10485 or B470_RS16500) and (B470_RS16495 or B470_RS10490)

17. Polyglycerol-phosphate alpha-glucosyltransferase (PGPGT)
   Prenol-45n teichoic acid + 45 UDPglucose <-> 45 H+ + Prenol-45n teichoic acid-glucose substituted + 45 UDP  (cytosol)
   Genes: B470_RS18170 or B470_RS10135 or B470_RS10130

18. glucosamine-1-phosphate N-acetyltransferase (G1PACT), EC 2.3.1.157
   Acetyl-CoA + D-Glucosamine 1-phosphate -> N-Acetyl-D-glucosamine 1-phosphate + CoA + H+  (cytosol)
   Genes: 1213734.3.419_5_4.peg

19. glutamine synthetase (uaaAgld) (GLNSP1), EC 6.3.1.2
   ATP + Ammonium + Undecaprenyl-diphospho-N-acetylmuramoyl-(N-acetylglucosamine)-L-alanyl-D-glutamyl-L-lysyl-D-alanyl-D-alanine -> ADP + H+ + phosphate + Undecaprenyl-diphospho-N-acetylmuramoyl-(N-acetylglucosamine)-L-alanyl-D-glutaminyl-L-lysyl-D-alanyl-D-alanine  (cytosol)
   Genes: B470_RS13585

20. Hexadecanoyl(palmitoyl)-glycerol-3-phosphate O-acyltransferase (HDG3PACT)
   Glycerol 3-phosphate + fa6coa,Iso-C16:0 CoA Isohexadecanoyl-CoA <-> 1-hexadecanoyl-sn-glycerol 3-phosphate + CoA  (cytosol)
   Genes: B470_RS13815 and B470_RS13185

21. isoheptadecanoyl-UDP-glucosyltransferase (monoglucosyl) (IHDUDPMG)
   1,2-Diisoheptadecanoyl-sn-glycerol + UDPglucose <-> H+ + Monoglucosyl-1,2 diisoheptadecanoylglycerol + UDP  (cytosol)
   Genes: B470_RS12135

22. isoheptadecanoyl-UDP-glucosyltransferase (diglucosyl) (IHDUDPG)
   Monoglucosyl-1,2 diisoheptadecanoylglycerol + UDPglucose <-> Diglucosyl-1,2 diisoheptadecanoylglycerol + H+ + UDP  (cytosol)
   Genes: B470_RS12135

23. isoheptadecanoyl-lipoteichoic acid synthesis (n=24), linked, unsubstituted (TECA1SI17), EC 2.7.8.12
   24 CDPglycerol + Diglucosyl-1,2 diisoheptadecanoylglycerol <-> 24 CMP + 24 H+ + Isoheptadecanoyllipoteichoic acid (n=24), linked, unsubstituted  (cytosol)

24. Isoheptadecanoyl-lipoteichoic acid synthesis n=24 linked glucose substituted (TECA2SI17)
   Isoheptadecanoyllipoteichoic acid (n=24), linked, unsubstituted + 24 UDPglucose <-> 24 H+ + Isoheptadecanoyllipoteichoic acid (n=24), linked, glucose substituted + 24 UDP  (cytosol)
   Genes: B470_RS10135 or B470_RS18170 or B470_RS10130

25. Isoheptadecanoyl-lipoteichoic acid synthesis n=24 unlinked D-alanine substituted (TECA3SI17)
   24 D-alanine + 24 ATP + Isoheptadecanoyllipoteichoic acid (n=24), linked, unsubstituted -> 24 AMP + 24 H2O + Isoheptadecanoyllipoteichoic acid (n=24), linked, D-alanine substituted + 24 Diphosphate  (cytosol)
   Genes: B470_RS11735

26. isoheptadecanoyl-lipoteichoic acid synthesis (n=24), linked, N-acetylglucosamine substituted (TECA5SI17), EC 2.7.8.-
   Isoheptadecanoyllipoteichoic acid (n=24), linked, unsubstituted + 24 UDP-N-acetyl-alpha-D-glucosamine(2-) <-> 24 H+ + Isoheptadecanoyllipoteichoic acid (n=24), linked, N-acetyl-D-glucosamine + 24 UDP  (cytosol)
   Genes: B470_RS11030

27. isopentadecanoyl-UDP-glucosyltransferase (monoglucosyl) (IPDUDPMG)
   1,2-Diisopentadecanoyl-sn-glycerol + UDPglucose <-> H+ + Monoglucosyl-1,2 diisopentadecanoylglycerol + UDP  (cytosol)
   Genes: B470_RS12135

28. isopentadecanoyl-UDP-glucosyltransferase (diglucosyl) (IPDUDPG)
   Monoglucosyl-1,2 diisopentadecanoylglycerol + UDPglucose <-> Diglucosyl-1,2 diisopentadecanoylglycerol + H+ + UDP  (cytosol)
   Genes: B470_RS12135

29. isotetradecanoyl-UDP-glucosyltransferase (monoglucosyl) (ITDUDPMG)
   1,2-Diisotetradecanoyl-sn-glycerol + UDPglucose <-> H+ + Monoglucosyl-1,2 diisotetradecanoylglycerol + UDP  (cytosol)
   Genes: B470_RS12135

30. isotetradecanoyl-UDP-glucosyltransferase (diglucosyl) (ITDUDPG)
   Monoglucosyl-1,2 diisotetradecanoylglycerol + UDPglucose <-> Diglucosyl-1,2 diisotetradecanoylglycerol + H+ + UDP  (cytosol)
   Genes: B470_RS12135

31. isohexadecanoyl-UDP-glucosyltransferase (monoglucosyl) (IXDUDPMG)
   1,2-Diisohexadecanoyl-sn-glycerol + UDPglucose <-> H+ + Monoglucosyl-1,2 diisohexadecanoylglycerol + UDP  (cytosol)
   Genes: B470_RS12135

32. isohexadecanoyl-UDP-glucosyltransferase (diglucosyl) (IXDUDPG)
   Monoglucosyl-1,2 diisohexadecanoylglycerol + UDPglucose <-> Diglucosyl-1,2 diisohexadecanoylglycerol + H+ + UDP  (cytosol)
   Genes: B470_RS12135

33. Myristoyl-UDP-glucosyltransferase monoglucosyl (MUDPMGT)
   1,2-Diacyl-sn-glycerol (ditetradecanoyl, n-C14:0) + UDPglucose <-> H+ + Monoglucosyl-1,2 dimyristoylglycerol + UDP  (cytosol)
   Genes: B470_RS12135

34. Myristoyl-UDP-glucosyltransferase diglucosyl (MUDPDGT)
   Monoglucosyl-1,2 dimyristoylglycerol + UDPglucose <-> Diglucosyl-1,2 dimyristoylglycerol + H+ + UDP  (cytosol)
   Genes: B470_RS12135

35. phosphoglucosamine mutase (PGAMT), EC 5.4.2.10
   D-Glucosamine 1-phosphate <-> D-Glucosamine 6-phosphate  (cytosol)
   Genes: 1213734.3.2091_3.peg or 1213734.3.2418_3.peg

36. Palmitoyl-UDP-glucosyltransferase monoglucosyl (PUDPMGT)
   1,2-Diacyl-sn-glycerol (dihexadecanoyl, n-C16:0) + UDPglucose <-> H+ + Monoglucosyl-1,2 dipalmitoylglycerol + UDP  (cytosol)
   Genes: B470_RS12135

37. Palmitoyl-UDP-glucosyltransferase diglucosyl (PUDPDGT)
   Monoglucosyl-1,2 dipalmitoylglycerol + UDPglucose <-> Diglucosyl-1,2 dipalmitoylglycerol + H+ + UDP  (cytosol)
   Genes: B470_RS12135

38. Stearoyl-glycerol-3-phosphate O-acyltransferase (SGAT)
   Glycerol 3-phosphate + Stearoyl-CoA (n-C18:0CoA) -> 1-octadecanoyl-sn-glycerol 3-phosphate + CoA  (cytosol)
   Genes: B470_RS13815 and B470_RS13185

39. Stearoyl-UDP-glucosyltransferase monoglucosyl (SUDPMGT)
   1,2-Diacyl-sn-glycerol (dioctadecanoyl, n-C18:0) + UDPglucose -> H+ + Monoglucosyl-1,2 distearoylglycerol + UDP  (cytosol)
   Genes: B470_RS12135

40. Stearoyl-UDP-glucosyltransferase diglucosyl (SUDPDGT)
   Monoglucosyl-1,2 distearoylglycerol + UDPglucose -> Diglucosyl-1,2 distearoylglycerol + H+ + UDP  (cytosol)
   Genes: B470_RS12135

41. stearoyl-lipoteichoic acid synthesis (n=24), linked, unsubstituted (TECA1S180), EC 2.7.8.12
   24 CDPglycerol + Diglucosyl-1,2 distearoylglycerol <-> 24 CMP + 24 H+ + Stearoyllipoteichoic acid (n=24), linked, unsubstituted  (cytosol)

42. Stearoyl-lipoteichoic acsd synthesis n=24 linked glucose substituted (TECA2S180)
   Stearoyllipoteichoic acid (n=24), linked, unsubstituted + 24 UDPglucose <-> 24 H+ + Stearoyllipoteichoic acid (n=24), linked, glucose substituted + 24 UDP  (cytosol)
   Genes: B470_RS10135 or B470_RS18170 or B470_RS10130

43. Stearoyl-lipoteichoic acid synthesis n=24 unlinked D-alanine substituted (TECA3S180)
   24 D-alanine + 24 ATP + Stearoyllipoteichoic acid (n=24), linked, unsubstituted -> 24 AMP + 24 H2O + 24 Diphosphate + Stearoyllipoteichoic acid (n=24), linked, D-alanine substituted  (cytosol)
   Genes: B470_RS11735

44. stearoyl-lipoteichoic acid synthesis (n=24), linked, N-acetylglucosamine substituted (TECA5S180), EC 2.7.8.-
   Stearoyllipoteichoic acid (n=24), linked, unsubstituted + 24 UDP-N-acetyl-alpha-D-glucosamine(2-) <-> 24 H+ + Stearoyllipoteichoic acid (n=24), linked, N-acetyl-D-glucosamine + 24 UDP  (cytosol)
   Genes: B470_RS11030

45. Tetradecanoyl-CoA(myristoyl)-glycerol-3-phosphate O-acyltransferase (TDG3PACT)
   Glycerol 3-phosphate + Tetradecanoyl-CoA (n-C14:0CoA) <-> 1-tetradecanoyl-sn-glycerol 3-phosphate + CoA  (cytosol)
   Genes: B470_RS13185 and B470_RS13815

46. anteisoheptadecanoyl-lipoteichoic acid synthesis (n=24), linked, unsubstituted (TECA1SAI17), EC 2.7.8.12
   24 CDPglycerol + Diglucosyl-1,2 dianteisoheptadecanoylglycerol <-> Anteisoheptadecanoyllipoteichoic acid (n=24), linked, unsubstituted + 24 CMP + 24 H+  (cytosol)

47. Anteisoheptadecanoyl-lipoteichoic acid synthesis n=24 linked glucose substituted (TECA2SAI17)
   Anteisoheptadecanoyllipoteichoic acid (n=24), linked, unsubstituted + 24 UDPglucose <-> Anteisoheptadecanoyllipoteichoic acid (n=24), linked, glucose substituted + 24 H+ + 24 UDP  (cytosol)
   Genes: B470_RS10130 or B470_RS10135 or B470_RS18170

48. Anteisoheptadecanoyl-lipoteichoic acid synthesis n=24 unlinked D-alanine substituted (TECA3SAI17)
   Anteisoheptadecanoyllipoteichoic acid (n=24), linked, unsubstituted + 24 D-alanine + 24 ATP -> Anteisoheptadecanoyllipoteichoic acid (n=24), linked, D-alanine substituted + 24 AMP + 24 H2O + 24 Diphosphate  (cytosol)
   Genes: B470_RS11735

49. anteisoheptadecanoyl-lipoteichoic acid synthesis (n=24), linked, N-acetylglucosamine substituted (TECA5SAI17), EC 2.7.8.-
   Anteisoheptadecanoyllipoteichoic acid (n=24), linked, unsubstituted + 24 UDP-N-acetyl-alpha-D-glucosamine(2-) <-> Anteisoheptadecanoyllipoteichoic acid (n=24), linked, N-acetyl-D-glucosamine + 24 H+ + 24 UDP  (cytosol)
   Genes: B470_RS11030

50. Myristoyl-lipoteichoic acid synthesis n=24 linked glucose substituted (TECA2S140)
   Myristoyllipoteichoic acid (n=24), linked, unsubstituted + 24 UDPglucose <-> 24 H+ + Myristoyllipoteichoic acid (n=24), linked, glucose substituted + 24 UDP  (cytosol)
   Genes: B470_RS10130 or B470_RS18170 or B470_RS10135

51. Palmitoyl-lipoteichoic acid synthesis n=24 linked glucose substituted (TECA2S160)
   Palmitoyllipoteichoic acid (n=24), linked, unsubstituted + 24 UDPglucose <-> 24 H+ + Palmitoyllipoteichoic acid (n=24), linked, glucose substituted + 24 UDP  (cytosol)
   Genes: B470_RS10130 or B470_RS10135 or B470_RS18170

52. Anteisopentadecanoyl-lipoteichoic acid synthesis n=24 linked glucose substituted (TECA2SAI15)
   Anteisopentadecanoyllipoteichoic acid (n=24), linked, unsubstituted + 24 UDPglucose <-> Anteisopentadecanoyllipoteichoic acid (n=24), linked, glucose substituted + 24 H+ + 24 UDP  (cytosol)
   Genes: B470_RS18170 or B470_RS10135 or B470_RS10130

53. Isotetradecanoyl-lipoteichoic acid synthesis n=24 linked glucose substituted (TECA2SI14)
   Isotetradecanoyllipoteichoic acid (n=24), linked, unsubstituted + 24 UDPglucose <-> 24 H+ + Isotetradecanoyllipoteichoic acid (n=24), linked, glucose substituted + 24 UDP  (cytosol)
   Genes: B470_RS18170 or B470_RS10135 or B470_RS10130

54. Isopentadecanoyl-lipoteichoic acid synthesis n=24 linked glucose substituted (TECA2SI15)
   Isopentadecanoyllipoteichoic acid (n=24), linked, unsubstituted + 24 UDPglucose <-> 24 H+ + Isopentadecanoyllipoteichoic acid (n=24), linked, glucose substituted + 24 UDP  (cytosol)
   Genes: B470_RS10130 or B470_RS18170 or B470_RS10135

55. Isohexadecanoyl-lipoteichoic acid synthesis n=24 linked glucose substituted (TECA2SI16)
   Isohexadecanoyllipoteichoic acid (n=24), linked, unsubstituted + 24 UDPglucose <-> 24 H+ + Isohexadecanoyllipoteichoic acid (n=24), linked, glucose substituted + 24 UDP  (cytosol)
   Genes: B470_RS10135 or B470_RS18170 or B470_RS10130

56. Myristoyl-lipoteichoic acid synthesis n=24 unlinked D-alanine substituted (TECA3S140)
   24 D-alanine + 24 ATP + Myristoyllipoteichoic acid (n=24), linked, unsubstituted -> 24 AMP + 24 H2O + Myristoyllipoteichoic acid (n=24), linked, D-alanine substituted + 24 Diphosphate  (cytosol)
   Genes: B470_RS11735

57. Palmitoyl-lipoteichoic acid synthesis n=24 unlinked D-alanine substituted (TECA3S160)
   24 D-alanine + 24 ATP + Palmitoyllipoteichoic acid (n=24), linked, unsubstituted -> 24 AMP + 24 H2O + Palmitoyllipoteichoic acid (n=24), linked, D-alanine substituted + 24 Diphosphate  (cytosol)
   Genes: B470_RS11735

58. Anteisopentadecanoyl-lipoteichoic acid synthesis n=24 unlinked D-alanine substituted (TECA3SAI15)
   Anteisopentadecanoyllipoteichoic acid (n=24), linked, unsubstituted + 24 D-alanine + 24 ATP -> Anteisopentadecanoyllipoteichoic acid (n=24), linked, D-alanine substituted + 24 AMP + 24 H2O + 24 Diphosphate  (cytosol)
   Genes: B470_RS11735

59. Isotetradecanoyl-lipoteichoic acid synthesis n=24 unlinked D-alanine substituted (TECA3SI14)
   24 D-alanine + 24 ATP + Isotetradecanoyllipoteichoic acid (n=24), linked, unsubstituted -> 24 AMP + 24 H2O + Isotetradecanoyllipoteichoic acid (n=24), linked, D-alanine substituted + 24 Diphosphate  (cytosol)
   Genes: B470_RS11735

60. Isopentadecanoyl-lipoteichoic acid synthesis n=24 unlinked D-alanine substituted (TECA3SI15)
   24 D-alanine + 24 ATP + Isopentadecanoyllipoteichoic acid (n=24), linked, unsubstituted -> 24 AMP + 24 H2O + Isopentadecanoyllipoteichoic acid (n=24), linked, D-alanine substituted + 24 Diphosphate  (cytosol)
   Genes: B470_RS11735

61. Isohexadecanoyl-lipoteichoic acid synthesis n=24 unlinked D-alanine substituted (TECA3SI16)
   24 D-alanine + 24 ATP + Isohexadecanoyllipoteichoic acid (n=24), linked, unsubstituted -> 24 AMP + 24 H2O + Isohexadecanoyllipoteichoic acid (n=24), linked, D-alanine substituted + 24 Diphosphate  (cytosol)
   Genes: B470_RS11735

62. myristoyl-lipoteichoic acid synthesis (n=24), linked, N-acetylglucosamine substituted (TECA5S140), EC 2.7.8.-
   Myristoyllipoteichoic acid (n=24), linked, unsubstituted + 24 UDP-N-acetyl-alpha-D-glucosamine(2-) <-> 24 H+ + Myristoyllipoteichoic acid (n=24), linked, N-acetyl-D-glucosamine + 24 UDP  (cytosol)
   Genes: B470_RS11030

63. palmitoyl-lipoteichoic acid synthesis (n=24), linked, N-acetylglucosamine substituted (TECA5S160), EC 2.7.8.-
   Palmitoyllipoteichoic acid (n=24), linked, unsubstituted + 24 UDP-N-acetyl-alpha-D-glucosamine(2-) <-> 24 H+ + Palmitoyllipoteichoic acid (n=24), linked, N-acetyl-D-glucosamine + 24 UDP  (cytosol)
   Genes: B470_RS11030

64. anteisopentadecanoyl-lipoteichoic acid synthesis (n=24), linked, N-acetylglucosamine substituted (TECA5SAI15), EC 2.7.8.-
   Anteisopentadecanoyllipoteichoic acid (n=24), linked, unsubstituted + 24 UDP-N-acetyl-alpha-D-glucosamine(2-) <-> Anteisopentadecanoyllipoteichoic acid (n=24), linked, N-acetyl-D-glucosamine + 24 H+ + 24 UDP  (cytosol)
   Genes: B470_RS11030

65. isotetradecanoyl-lipoteichoic acid synthesis (n=24), linked, N-acetylglucosamine substituted (TECA5SI14), EC 2.7.8.-
   Isotetradecanoyllipoteichoic acid (n=24), linked, unsubstituted + 24 UDP-N-acetyl-alpha-D-glucosamine(2-) <-> 24 H+ + Isotetradecanoyllipoteichoic acid (n=24), linked, N-acetyl-D-glucosamine + 24 UDP  (cytosol)
   Genes: B470_RS11030

66. isopentadecanoyl-lipoteichoic acid synthesis (n=24), linked, N-acetylglucosamine substituted (TECA5SI15), EC 2.7.8.-
   Isopentadecanoyllipoteichoic acid (n=24), linked, unsubstituted + 24 UDP-N-acetyl-alpha-D-glucosamine(2-) <-> 24 H+ + Isopentadecanoyllipoteichoic acid (n=24), linked, N-acetyl-D-glucosamine + 24 UDP  (cytosol)
   Genes: B470_RS11030

67. isohexadecanoyl-lipoteichoic acid synthesis (n=24), linked, N-acetylglucosamine substituted (TECA5SI16), EC 2.7.8.-
   Isohexadecanoyllipoteichoic acid (n=24), linked, unsubstituted + 24 UDP-N-acetyl-alpha-D-glucosamine(2-) <-> 24 H+ + Isohexadecanoyllipoteichoic acid (n=24), linked, N-acetyl-D-glucosamine + 24 UDP  (cytosol)
   Genes: B470_RS11030

68. UDP-N-acetylenolpyruvoylglucosamine reductase (UAPGR), EC 1.1.1.158
   H+ + NADPH + UDP-N-acetyl-3-O-(1-carboxyvinyl)-D-glucosamine -> NADP+ + UDP-N-acetylmuramate  (cytosol)
   Genes: B470_RS10985

69. UDP-N-acetylmuramoyl-L-alanine synthetase (UAMAS), EC 6.3.2.8
   L-alanine + ATP + UDP-N-acetylmuramate -> ADP + H+ + phosphate + UDP-N-acetylmuramoyl-L-alanine  (cytosol)
   Genes: B470_RS15695

70. UDP-N-acetylmuramoyl-L-alanyl-D-glutamate synthetase (UAMAGS), EC 6.3.2.9
   ATP + D-Glutamate + UDP-N-acetylmuramoyl-L-alanine -> ADP + H+ + phosphate + UDP-N-acetylmuramoyl-L-alanyl-D-glutamate  (cytosol)
   Genes: B470_RS12960

71. UDP-N-acetylmuramoyl-L-alanyl-D-glutamyl-meso-2,6-diaminopimelate synthetase (UAAGDS), EC 6.3.2.13
   meso-2,6-Diaminoheptanedioate + ATP + UDP-N-acetylmuramoyl-L-alanyl-D-glutamate -> ADP + H+ + phosphate + UDP-N-acetylmuramoyl-L-alanyl-D-gamma-glutamyl-meso-2,6-diaminopimelate  (cytosol)

72. UDP-N-acetylmuramoyl-L-alanyl-D-glutamyl-meso-2,6-diaminopimeloyl-D-alanyl-D-alanine synthetase (UGMDDS), EC 6.3.2.15
   D-Alanyl-D-alanine + ATP + UDP-N-acetylmuramoyl-L-alanyl-D-gamma-glutamyl-meso-2,6-diaminopimelate -> ADP + H+ + phosphate + UDP-N-acetylmuramoyl-L-alanyl-D-glutamyl-meso-2,6-diaminopimeloyl-D-alanyl-D-alanine  (cytosol)

73. Undecaprenyl diphosphate synthase (UDCPDPS), EC 2.5.1.31
   Farnesyl diphosphate + 8 Isopentenyl diphosphate -> 8 Diphosphate + Undecaprenyl diphosphate  (cytosol)
   Genes: B470_RS13345

74. URFGTT, EC 2.1.1.-
   2-Octaprenyl-6-methoxy-1,4-benzoquinone + S-Adenosyl-L-methionine -> 2-Octaprenyl-3-methyl-6-methoxy-1,4-benzoquinone + S-Adenosyl-L-homocysteine + H+  (cytosol)
   Genes: 1213734.3.1348_13.peg or 1213734.3.213_13.peg

Genes: B470_RS11030, B470_RS11730, B470_RS11735, B470_RS11720, B470_RS11725, B470_RS10495, 1213734.3.419_5_4.peg, B470_RS13585, B470_RS13815, B470_RS13185, B470_RS12135, B470_RS12955, B470_RS14285, B470_RS15645, 1213734.3.2091_3.peg, 1213734.3.2418_3.peg, B470_RS18170, B470_RS10135, B470_RS10130, B470_RS16495, B470_RS10490, B470_RS10485, B470_RS16500, B470_RS04480, B470_RS14135, B470_RS12960, B470_RS15695, B470_RS10985, B470_RS10715, B470_RS13345, 1213734.3.1348_13.peg, 1213734.3.213_13.peg